mbry_add_from_modelseed_3 (xinlia/BuildGEM): Pentose phosphate pathway
Organism: Methylocystis bryophila
12 reactions.
The model file names no subsystems; reactions are grouped by the subsystem or pathway that their identifiers have in BiGG, VMH, KEGG or MetaCyc, so a group may be only a fragment of its pathway.

reaction | equation | compartment | EC | gene rule | PMID
rxn01975_c0: beta-D-Glucose-6-phosphate:NADP+ 1-oxoreductase | NADP + beta-D-Glucose 6-phosphate => NADPH + H+ + 6-phospho-D-glucono-1-5-lactone | cytosol | 1.1.1.49 | - | -
rxn01476_c0: 6-Phospho-D-glucono-1,5-lactone lactonohydrolase | 6-phospho-D-glucono-1-5-lactone + H2O => H+ + 6-Phospho-D-gluconate | cytosol | 3.1.1.31 | - | -
rxn01115_c0: 6-Phospho-D-gluconate:NADP+ 2-oxidoreductase (decarboxylating) | 6-Phospho-D-gluconate + NADP => NADPH + CO2 + D-Ribulose5-phosphate | cytosol | 1.1.1.351, 1.1.1.44 | - | -
rxn00777_c0: D-ribose-5-phosphate aldose-ketose-isomerase | ribose-5-phosphate <=> D-Ribulose5-phosphate | cytosol | 5.3.1.6 | - | -
rxn01116_c0: D-Ribulose-5-phosphate 3-epimerase | D-Ribulose5-phosphate <=> D-Xylulose5-phosphate | cytosol | 5.1.3.1 | - | -
rxn01200_c0: Sedoheptulose-7-phosphate:D-glyceraldehyde-3-phosphate glycolaldehyde transferase | Sedoheptulose7-phosphate + Glyceraldehyde3-phosphate <=> D-Xylulose5-phosphate + ribose-5-phosphate | cytosol | 2.2.1.1 | - | -
rxn00770_c0: ATP:D-ribose-5-phosphate diphosphotransferase | ribose-5-phosphate + ATP <=> PRPP + AMP + H+ | cytosol | 2.7.6.1 | - | -
rxn00778_c0: D-Ribose 1,5-phosphomutase | Ribose 1-phosphate <=> ribose-5-phosphate | cytosol | 5.4.2.2, 5.4.2.7 | - | -
rxn15271_c0: beta-D-Fructose 6-phosphate:D-glyceraldehyde-3-phosphate glycolaldehyde transferase | Glyceraldehyde3-phosphate + 6-O-phosphonato-beta-D-fructofuranose <=> D-Erythrose4-phosphate + D-Xylulose5-phosphate | cytosol | 2.2.1.1 | - | -
rxn01187_c0: D-Xylulose 5-phosphate D-glyceraldehyde-3-phosphate-lyase (adding phosphate; acetyl-phosphate-forming) | Phosphate + D-Xylulose5-phosphate => Acetylphosphate + H2O + Glyceraldehyde3-phosphate | cytosol | 4.1.2.22, 4.1.2.9 | - | -
rxn29919_c0: TRANSALDOL-RXN | Glyceraldehyde3-phosphate + Sedoheptulose7-phosphate <=> D-Erythrose4-phosphate + 6-O-phosphonato-beta-D-fructofuranose | cytosol | 2.2.1.2 | - | -
rxn08647_c0: ATP:(R)-glycerate 2-phosphotransferase | Glycerate + ATP => ADP + H+ + 2-Phospho-D-glycerate | cytosol | 2.7.1.-, 2.7.1.165, 2.7.1.31 | - | -